Carotenoid metabolism in Arabidopsis thaliana
Subsystem of Model Exported from COBRA Toolbox (emilpaulitz/PCM), a genome-scale metabolic model of Arabidopsis thaliana. It holds 36 reactions and 15 genes.

- 2 Geranylgeranyl_diphosphate <=> Diphosphate, Pyrophosphate + Prephytoene diphosphate in the chloroplast. geranylgeranyl-diphosphate:geranylgeranyl-diphosphate geranylgeranyltransferase (prephytoene-diphosphate-forming); 2.5.2.32 (EC 2.5.1.32, 2.5.1.148), encoded by lcl_NC_048434.1_prot_XP_034683847.1_1145.
- Prephytoene diphosphate <=> Diphosphate, Pyrophosphate + 15-cis-Phytoene in the chloroplast. prephytoene diphosphate:geranylgeranyl-diphosphate geranylgeranyltransferase; 2.5.2.32 (EC 2.5.1.32), encoded by PSY.
- 15-cis-Phytoene + 2 Plastoquinone-9 => 2 Plastoquinol-9 + 9,15,9'-tricis-zeta-Carotene in the chloroplast. 15-cis-phytoene:plastoquinone oxidoreductase (EC 1.3.5.5), encoded by lcl_NC_048439.1_prot_XP_034695872.1_2.
- 9,15,9'-tricis-zeta-Carotene <=> 9,9'-dicis-zeta-Carotene in the chloroplast. 9,15,9'-tricis-zeta-carotene cis-trans-isomerase (EC 5.2.1.12), encoded by Z-ISO.
- Quinone + 9,9'-dicis-zeta-Carotene <=> Hydroquinone + 7,9,9'-tricis-Neurosporene in the chloroplast. 9,9'-dicis-zeta-carotene:quinone oxidoreductase (EC 1.3.5.6), encoded by LOC117930372 or lcl_NC_048444.1_prot_XP_034706888.1_1710.
- Quinone + 7,9,9'-tricis-Neurosporene <=> Hydroquinone + 7,9,7',9'-tetracis-Lycopene in the chloroplast. 7,9,9'-tricis-neurosporene:quinone oxidoreductase (EC 1.3.5.6), encoded by LOC117930372 or lcl_NC_048444.1_prot_XP_034706888.1_1710.
- 15-cis-Phytoene + Plastoquinone-9 => Plastoquinol-9 + 15,9'-dicis-Phytofluene in the chloroplast. 15-cis-phytoene:plastoquinone oxidoreductase (EC 1.3.5.5), encoded by lcl_NC_048439.1_prot_XP_034695872.1_2.
- Plastoquinone-9 + 15,9'-dicis-Phytofluene => Plastoquinol-9 + 9,15,9'-tricis-zeta-Carotene in the chloroplast. 15,9'-dicis-phytofluene:plastoquinone oxidoreductase (EC 1.3.5.5), encoded by lcl_NC_048439.1_prot_XP_034695872.1_2.
- Prephytoene diphosphate => Diphosphate, Pyrophosphate + all-trans-Phytoene in the chloroplast. prephytoene diphosphate:geranylgeranyl-diphosphate geranylgeranyltransferase; 2.5.2.32 (EC 2.5.1.32), encoded by LOC117927314 or lcl_NC_048434.1_prot_XP_034683847.1_1145.
- NAD+ + all-trans-Phytoene => NADH + H+, proton + all-trans-Phytofluene in the chloroplast. 15-cis-phytoene:plastoquinone oxidoreductase (EC 1.3.5.5), encoded by lcl_NC_048439.1_prot_XP_034695872.1_2.
- NADH + O2, oxygen + H+, proton + all-trans-zeta-Carotene => 2 H2O, water + NAD+ + all-trans-Neurosporene in the chloroplast. zeta-Carotene, hydrogen-donor:oxygen oxidoreductase (EC 1.3.5.6, 1.3.99.30), encoded by lcl_NC_048444.1_prot_XP_034706888.1_1710.
- O2, oxygen + 2 H+, proton + 2 Reduced ferredoxin + alpha-Carotene <=> H2O, water + 2 Oxidized ferredoxin + Zeinoxanthin in the chloroplast. alpha-carotene,reduced ferredoxin [iron-sulfur] cluster:oxygen 3-oxidoreductase (EC 1.14.15.24), encoded by lcl_NC_048432.1_prot_XP_034703355.1_1423 or lcl_NC_048446.1_prot_XP_034710058.1_1072.
- O2, oxygen + H+, proton + [Reduced NADPH---hemoprotein reductase] + Zeinoxanthin <=> H2O, water + [Oxidized NADPH---hemoprotein reductase] + Lutein in the chloroplast. zeinoxanthin,[reduced NADPH---hemoprotein reductase]:oxygen oxidoreductase (3-hydroxylating) (EC 1.14.14.158), no gene assigned.
- O2, oxygen + 2 H+, proton + 2 Reduced ferredoxin + Echinenone <=> H2O, water + 2 Oxidized ferredoxin + 3'-Hydroxyechinenone in the chloroplast. echinenone,reduced ferredoxin [iron-sulfur] cluster:oxygen 3-oxidoreductase (EC 1.14.15.24), encoded by lcl_NC_048432.1_prot_XP_034703355.1_1423 or lcl_NC_048446.1_prot_XP_034710058.1_1072.
- O2, oxygen + 2 H+, proton + 2 Reduced ferredoxin + Echinenone <=> H2O, water + 2 Oxidized ferredoxin + 3-Hydroxyechinenone in the chloroplast. echinenone,reduced ferredoxin [iron-sulfur] cluster:oxygen 3-oxidoreductase (EC 1.14.15.24), encoded by lcl_NC_048432.1_prot_XP_034703355.1_1423 or lcl_NC_048446.1_prot_XP_034710058.1_1072.
- O2, oxygen + 2 H+, proton + 2 Reduced ferredoxin + 3'-Hydroxyechinenone <=> H2O, water + 2 Oxidized ferredoxin + Adonixanthin in the chloroplast. 3'-hydroxyechinenone,reduced ferredoxin [iron-sulfur] cluster:oxygen 3-oxidoreductase (EC 1.14.15.24), encoded by lcl_NC_048432.1_prot_XP_034703355.1_1423 or lcl_NC_048446.1_prot_XP_034710058.1_1072.
- O2, oxygen + 2 H+, proton + 2 Reduced ferredoxin + 3-Hydroxyechinenone <=> H2O, water + 2 Oxidized ferredoxin + Adonixanthin in the chloroplast. 3-hydroxyechinenone,reduced ferredoxin [iron-sulfur] cluster:oxygen 3-oxidoreductase (EC 1.14.15.24), encoded by lcl_NC_048432.1_prot_XP_034703355.1_1423 or lcl_NC_048446.1_prot_XP_034710058.1_1072.
- O2, oxygen + 2 H+, proton + 2 Reduced ferredoxin + alpha-Cryptoxanthin <=> H2O, water + 2 Oxidized ferredoxin + Lutein in the chloroplast. alpha-cryptoxanthin,reduced ferredoxin [iron-sulfur] cluster:oxygen 3-oxidoreductase (EC 1.14.15.24), encoded by lcl_NC_048432.1_prot_XP_034703355.1_1423 or lcl_NC_048446.1_prot_XP_034710058.1_1072.
- O2, oxygen + 2 alpha-Zeacarotene <=> 2 H2O, water + 2 delta-Carotene in the chloroplast. rxn04770, no gene assigned. GPR unknown but connects the carotenoid metabolism
- delta-Carotene => alpha-Carotene in the chloroplast. carotenoid beta-end group lyase (decyclizing); 5.5.1.19, encoded by LOC117916237 or lcl_NC_048438.1_prot_XP_034694605.1_1884.
- delta-Carotene <=> epsilon-Carotene in the chloroplast. carotenoid psi-end group lyase (decyclizing); 5.5.1.18, encoded by LUT2.
- NADPH + [Oxidized NADPH---hemoprotein reductase] <=> NADP+ + [Reduced NADPH---hemoprotein reductase] in the chloroplast. cytochrome P-450 reductase (EC 1.6.2.4), no gene assigned. Probably in the ER; noother way to reduce this compound was found
- NADH + O2, oxygen + H+, proton + all-trans-Neurosporene => 2 H2O, water + NAD+ + Lycopene in the chloroplast. Neurosporene, hydrogen-donor:oxygen oxidoreductase (EC 1.3.5.6, 1.3.99.30), encoded by lcl_NC_048444.1_prot_XP_034706888.1_1710.
- Lycopene => gamma-carotene in the chloroplast. carotenoid beta-end group lyase (decyclizing) (EC 5.5.1.19), encoded by LOC117916237 or lcl_NC_048438.1_prot_XP_034694605.1_1884.
- gamma-carotene => beta-Carotene in the chloroplast. carotenoid beta-end group lyase (decyclizing) (EC 5.5.1.19), encoded by LOC117916237 or lcl_NC_048438.1_prot_XP_034694605.1_1884.
- O2, oxygen + 2 H+, proton + 2 Reduced ferredoxin + beta-Carotene => H2O, water + 2 Oxidized ferredoxin + beta-Cryptoxanthin in the chloroplast. beta-carotene,reduced ferredoxin [iron-sulfur] cluster:oxygen 3-oxidoreductase (EC 1.14.15.24), encoded by lcl_NC_048432.1_prot_XP_034703355.1_1423 or lcl_NC_048446.1_prot_XP_034710058.1_1072.
- O2, oxygen + 2 H+, proton + 2 Reduced ferredoxin + beta-Cryptoxanthin => H2O, water + 2 Oxidized ferredoxin + Zeaxanthin in the chloroplast. beta-cryptoxanthin,reduced ferredoxin [iron-sulfur] cluster:oxygen 3-oxidoreductase (EC 1.14.15.24), encoded by lcl_NC_048432.1_prot_XP_034703355.1_1423 or lcl_NC_048446.1_prot_XP_034710058.1_1072.
- O2, oxygen + 2 H+, proton + 2 Reduced ferredoxin + Zeaxanthin => H2O, water + 2 Oxidized ferredoxin + Antheraxanthin in the chloroplast. zeaxanthin,NADH:oxygen oxidoreductase (EC 1.14.15.21), encoded by LOC117918878.
- O2, oxygen + 2 H+, proton + 2 Reduced ferredoxin + Antheraxanthin => H2O, water + 2 Oxidized ferredoxin + Violaxanthin in the chloroplast. zeaxanthin,NADH:oxygen oxidoreductase (EC 1.14.15.21), encoded by LOC117918878.
- 2 O2, oxygen + 4 H+, proton + 4 Reduced ferredoxin + Zeaxanthin => 2 H2O, water + 4 Oxidized ferredoxin + Violaxanthin in the chloroplast. zeaxanthin,NADH:oxygen oxidoreductase (EC 1.14.15.21), encoded by LOC117918878.
- 2 O2, oxygen + 4 H+, proton + 4 Reduced ferredoxin + beta-Carotene => 2 H2O, water + 4 Oxidized ferredoxin + Zeaxanthin in the chloroplast. beta-carotene,reduced ferredoxin [iron-sulfur] cluster:oxygen 3-oxidoreductase (EC 1.14.15.24), encoded by lcl_NC_048432.1_prot_XP_034703355.1_1423 or lcl_NC_048446.1_prot_XP_034710058.1_1072.
- Lycopene => delta-Carotene in the chloroplast. carotenoid psi-end group lyase (decyclizing); 5.5.1.18, encoded by LOC117925618.
- all-trans-Neurosporene <=> alpha-Zeacarotene in the chloroplast. carotenoid psi-end group lyase (decyclizing); 5.5.1.18, encoded by LUT2.
- all-trans-Neurosporene <=> beta-Zeacarotene in the chloroplast. carotenoid beta-end group lyase (decyclizing); 5.5.1.19, encoded by LYC.
- beta-Zeacarotene <=> 7,8-Dihydro-beta-carotene in the chloroplast. carotenoid beta-end group lyase (decyclizing); 5.5.1.19, encoded by LYC.
- NAD+ + all-trans-Phytofluene => NADH + H+, proton + all-trans-zeta-Carotene in the chloroplast. 15-cis-phytoene:acceptor oxidoreductase (EC 1.3.5.5, 1.3.99.30), encoded by lcl_NC_048439.1_prot_XP_034695872.1_2.